One subsystem of Path2Models BMID000000142551, a genome-scale metabolic model of Escherichia coli O104:H4 (strain 2009EL-2050): 107 reactions and 93 genes.
The model assigns no subsystems; reactions are grouped by the KEGG pathway of their KEGG reaction, so a group may be only a fragment of its pathway. Arrows are two-way because the pipeline did not curate directions.

reaction | equation | compartment | EC | gene rule | PMID
ATP:pyruvate 2-O-phosphotransferase | pyruvate + ATP ⇌ H(+) + ADP + phosphoenolpyruvate | intracellular | 2.7.1.40 | O3M_10635 or O3M_11820 or O3M_06870 or O3M_11685 | -
GTP:pyruvate 2-O-phosphotransferase | H(+) + pyruvate + GTP ⇌ H(+) + GDP(2-) + phosphoenolpyruvate | intracellular | 2.7.1.40 | O3M_10635 or O3M_11820 or O3M_06870 | -
2'-Deoxyguanosine 5'-diphosphate:oxidized-thioredoxin 2'-oxidoreductase | thioredoxin + GDP(2-) ⇌ thioredoxin disulfide + H2O + dGDP | intracellular | 1.17.4.1 | O3M_06215 or O3M_06220 or O3M_08255 or O3M_08260 or O3M_25844 or O3M_25849 | -
ATP:dGMP phosphotransferase | dGDP + ADP ⇌ ATP + dGMP(2-) | intracellular | 2.7.4.12, 2.7.4.8 | O3M_00630 | -
2'-Deoxyguanosine 5'-monophosphate phosphohydrolase | H2O + dGMP(2-) ⇌ 2'-deoxyguanosine + phosphate | intracellular | 3.1.3.2, 3.1.3.31, 3.1.3.5, 3.1.3.6, 3.6.1.11 | O3M_05855 or O3M_07995 or O3M_19065 or O3M_21580 | -
Deoxyguanosine:orthophosphate ribosyltransferase | guanine + 2-deoxy-alpha-D-ribose 1-phosphate(2-) ⇌ 2'-deoxyguanosine + phosphate | intracellular | 2.4.2.1, 2.4.2.4 | O3M_21525 | -
dGTP triphosphohydrolase | H2O + dGTP(3-) ⇌ H(+) + triphosphate(4-) + 2'-deoxyguanosine | intracellular | 3.1.5.1 | O3M_20660 | -
ATP:deoxyguanosine 5'-phosphotransferase | H(+) + dGMP(2-) + ADP ⇌ ATP + 2'-deoxyguanosine | intracellular | 2.7.1.113, 2.7.1.74 | O3M_05855 or O3M_07995 or O3M_19065 or O3M_21580 | -
2'-Deoxyguanosine 5'-triphosphate diphosphohydrolase | H2O + dGTP(3-) ⇌ H(+) + diphosphate(3-) + dGMP(2-) | intracellular | 3.5.4.25, 3.6.1.-, 3.6.1.19, 3.6.1.23, 3.6.1.55, 3.6.1.56 | O3M_04725 | -
5-phosphoribosylamine:diphosphate phospho-alpha-D-ribosyltransferase (glutamate-amidating) | H2O + L-glutamine zwitterion + 5-phosphoribosyl diphosphate ⇌ diphosphate(3-) + 5-phosphonato-D-ribosylaminium(1-) + L-glutamate | intracellular | 2.4.2.14 | O3M_07885 | -
Xanthosine-5'-phosphate:L-glutamine amido-ligase (AMP-forming) | H2O + 5'-xanthylate(2-) + ATP + L-glutamine zwitterion ⇌ 2 H(+) + diphosphate(3-) + GMP(3-) + AMP + L-glutamate | intracellular | 6.3.4.1, 6.3.5.2 | O3M_06925 | -
5'-Phosphoribosylformylglycinamide:L-glutamine amido-ligase (ADP-forming) | H2O + ATP + L-glutamine zwitterion + N(2)-formyl-N(1)-(5-phospho-D-ribosyl)glycinamide(2-) ⇌ H(+) + 2-(Formamido)-N1-(5-prime-phosphoribosyl)acetamidine + ADP + L-glutamate + phosphate | intracellular | 6.3.5.3 | O3M_06675 | -
2-(Formamido)-N1-(5-phosphoribosyl)acetamidine cyclo-ligase (ADP-forming) | H(+) + ATP + 2-(Formamido)-N1-(5-prime-phosphoribosyl)acetamidine ⇌ H(+) + 5-amino-1-(5-phosphonato-D-ribosyl)imidazol-3-ium + ADP + phosphate | intracellular | 6.3.3.1 | O3M_06970 | -
5-amino-1-(5-phospho-D-ribosyl)imidazole:carbon-dioxide ligase (ADP-forming) | 2 H(+) + 5-carboxylatoamino-1-(5-O-phosphonato-D-ribosyl)imidazole(3-) + ADP + phosphate ⇌ ATP + 5-amino-1-(5-phosphonato-D-ribosyl)imidazol-3-ium + bicarbonate | intracellular | 6.3.4.18 | O3M_18865 | -
inosine-5'-phosphate:NADP+ oxidoreductase (aminating) | 2 H(+) + GMP(3-) + NADPH ⇌ IMP(2-) + NH4(+) + NADP(+) | intracellular | 1.6.6.8, 1.7.1.7 | O3M_20940 | -
IMP:L-aspartate ligase (GDP-forming) | H(+) + IMP(2-) + L-aspartate(1-) + GTP ⇌ 2 H(+) + GDP(2-) + N(6)-(1,2-dicarboxylatoethyl)-AMP(4-) + phosphate | intracellular | 6.3.4.4 | O3M_22665 | -
N6-(1,2-dicarboxyethyl)AMP AMP-lyase (fumarate-forming) | AMP + fumarate(2-) ⇌ N(6)-(1,2-dicarboxylatoethyl)-AMP(4-) | intracellular | 4.3.2.2 | O3M_14880 | -
ATP:GMP phosphotransferase | H(+) + GMP(3-) + ATP ⇌ GDP(2-) + ADP | intracellular | 2.7.4.8 | O3M_00630 | -
guanosine-3',5'-bis(diphosphate) 3'-diphosphohydrolase | H(+) + guanosine 3',5'-bis(diphosphate) + H2O ⇌ diphosphate(3-) + GDP(2-) | intracellular | 3.1.7.2 | O3M_00620 | -
polyribonucleotide:phosphate guanylyltransferase | A 3'-phosphopolynucleotide + phosphate ⇌ GDP(2-) + A 3'-phosphopolynucleotide | intracellular | 2.7.7.8 | O3M_03155 | -
polyribonucleotide:phosphate adenylyltransferase | A 3'-phosphopolynucleotide + phosphate ⇌ A 3'-phosphopolynucleotide + ADP | intracellular | 2.7.7.8 | O3M_03155 | -
ATP:polynucleotide adenylyltransferase | ATP + A 3'-phosphopolynucleotide ⇌ diphosphate(3-) + A 3'-phosphopolynucleotide | intracellular | 2.7.7.19, 2.7.7.48, 2.7.7.6 | O3M_00625 or O3M_02570 or O3M_23840 or O3M_23845 | -
GTP:RNA guanylyltransferase (DNA-directed) | A 3'-phosphopolynucleotide + GTP ⇌ diphosphate(3-) + A 3'-phosphopolynucleotide | intracellular | 2.7.7.48, 2.7.7.6 | O3M_00625 or O3M_02570 or O3M_23840 or O3M_23845 | -
ATP diphosphate-lyase (cyclizing; 3',5'-cyclic-AMP-forming) | ATP ⇌ diphosphate(3-) + 3',5'-cyclic AMP(1-) | intracellular | 4.6.1.1 | O3M_24770 | -
Deoxyadenosine 5'-triphosphate:DNA deoxynucleotidyltransferase (DNA-directed) | diphosphate(3-) + DNA ⇌ dATP + DNA | intracellular | 2.7.7.7 | O3M_00010 or O3M_10705 or O3M_15040 or O3M_18370 or O3M_19115 or O3M_20410 or O3M_20550 or O3M_21590 or O3M_22240 or O3M_24490 or O3M_25959 | -
2'-Deoxyadenosine 5'-triphosphate:oxydized-thioredoxin 2'-oxidoreductase | thioredoxin + ATP ⇌ thioredoxin disulfide + H2O + dATP | intracellular | 1.17.4.2 | O3M_22355 | -
ATP:dADP phosphotransferase | ATP + dADP ⇌ dATP + ADP | intracellular | 2.7.4.6 | O3M_06870 or O3M_10635 or O3M_11820 | -
dATP:pyruvate 2-O-phosphotransferase | pyruvate + dATP ⇌ H(+) + dADP + phosphoenolpyruvate | intracellular | 2.7.1.40 | O3M_10635 or O3M_11820 or O3M_06870 | -
2'-Deoxyadenosine 5'-diphosphate:oxidized-thioredoxin 2'-oxidoreductase | thioredoxin + ADP ⇌ thioredoxin disulfide + H2O + dADP | intracellular | 1.17.4.1 | O3M_06215 or O3M_06220 or O3M_08255 or O3M_08260 or O3M_25844 or O3M_25849 | -
ATP:dAMP phosphotransferase | dADP + ADP ⇌ ATP + dAMP | intracellular | 2.7.4.11, 2.7.4.3 | O3M_19095 | -
2'-Deoxyadenosine 5'-monophosphate phosphohydrolase | H2O + dAMP ⇌ 2'-deoxyadenosine + phosphate | intracellular | 3.1.3.5 | O3M_05855 or O3M_07995 or O3M_19065 or O3M_21580 | -
Deoxyadenosine aminohydrolase | H(+) + H2O + 2'-deoxyadenosine ⇌ NH4(+) + 2'-deoxyinosine | intracellular | 3.5.4.17, 3.5.4.4 | O3M_12085 | -
Deoxyinosine:orthophosphate ribosyltransferase | hypoxanthine + 2-deoxy-alpha-D-ribose 1-phosphate(2-) ⇌ phosphate + 2'-deoxyinosine | intracellular | 2.4.2.1, 2.4.2.4 | O3M_21525 | -
Ureidoglycine aminohydrolase | H2O + (S)-2-ureidoglycine ⇌ NH4(+) + (-)-ureidoglycolate | intracellular | 3.5.3.-, 3.5.3.9 | O3M_18900 | -
allantoate amidinohydrolase (decarboxylating) | 2 H(+) + H2O + allantoate ⇌ CO(2) + NH4(+) + (S)-2-ureidoglycine | intracellular | 3.5.3.9 | O3M_18895 | -
(S)-ureidoglycolate amidohydrolase (decarboxylating) | 2 H(+) + H2O + (-)-ureidoglycolate ⇌ CO(2) + 2 NH4(+) + glyoxylate | intracellular | 3.5.3.19 | O3M_18945 | -
ATP:carbamate phosphotransferase | 2 H(+) + carbamoyl phosphate(2-) + ADP ⇌ CO(2) + NH4(+) + ATP | intracellular | 2.7.2.2 | O3M_05140 or O3M_18870 or O3M_19865 | -
Adenosine aminohydrolase | H(+) + H2O + adenosine ⇌ NH4(+) + inosine | intracellular | 3.5.4.4 | O3M_12085 | -
ATP:inosine 5'-phosphotransferase | H(+) + IMP(2-) + ADP ⇌ ATP + inosine | intracellular | 2.7.1.73 | O3M_19080 | -
Inosine 5'-monophosphate phosphohydrolase | inosine + phosphate ⇌ IMP(2-) + H2O | intracellular | 3.1.3.1, 3.1.3.31, 3.1.3.5 | O3M_05855 or O3M_07995 or O3M_19065 or O3M_21580 | -
IMP:NAD+ oxidoreductase | H(+) + NADH(2-) + 5'-xanthylate(2-) ⇌ IMP(2-) + H2O + NAD(+) | intracellular | 1.1.1.205 | O3M_06920 | -
IMP:diphosphate phospho-D-ribosyltransferase | hypoxanthine + 5-phosphoribosyl diphosphate ⇌ diphosphate(3-) + IMP(2-) | intracellular | 2.4.2.8 | O3M_20840 | -
Inosine 5'-triphosphate pyrophosphohydrolase | H2O + ITP(3-) ⇌ H(+) + diphosphate(3-) + IMP(2-) | intracellular | 3.6.1.-, 3.6.1.19, 3.6.1.8 | O3M_05650 or O3M_04725 | -
IMP 1,2-hydrolase (decyclizing) | IMP(2-) + H2O ⇌ 5-formamido-1-(5-phospho-D-ribosyl)imidazole-4-carboxamide(2-) | intracellular | 2.1.2.3, 3.5.4.10 | O3M_23745 | -
10-Formyltetrahydrofolate:5'-phosphoribosyl-5-amino-4-imidazolecarboxamide formyltransferase | 10-formyltetrahydrofolate(2-) + 5-amino-1-(5-phospho-D-ribosyl)imidazole-4-carboxamide(2-) ⇌ 5-formamido-1-(5-phospho-D-ribosyl)imidazole-4-carboxamide(2-) + (6S)-5,6,7,8-tetrahydrofolate | intracellular | 2.1.2.3 | O3M_23745 or O3M_06965 or O3M_10665 | -
5-formaminoimidazole-4-carboxamide-1-beta-D-ribofuranosyl 5'-monophosphate synthetase | ATP + 5-amino-1-(5-phospho-D-ribosyl)imidazole-4-carboxamide(2-) + formate ⇌ 5-formamido-1-(5-phospho-D-ribosyl)imidazole-4-carboxamide(2-) + ADP + phosphate | intracellular | 6.3.4.- | O3M_23745 | -
10-Formyltetrahydrofolate:5'-phosphoribosylglycinamide formyltransferase | H(+) + N(2)-formyl-N(1)-(5-phospho-D-ribosyl)glycinamide(2-) + (6S)-5,6,7,8-tetrahydrofolate ⇌ 10-formyltetrahydrofolate(2-) + N(1)-(5-phospho-D-ribosyl)glycinamide(1-) | intracellular | 2.1.2.2 | O3M_06965 or O3M_10665 or O3M_23745 | -
5-Phospho-D-ribosylamine:glycine ligase (ADP-forming) | H(+) + N(1)-(5-phospho-D-ribosyl)glycinamide(1-) + ADP + phosphate ⇌ glycine + ATP + 5-phosphonato-D-ribosylaminium(1-) | intracellular | 6.3.4.13 | O3M_23750 | -
5'-Inosinate phosphoribohydrolase | hypoxanthine + D-ribose 5-phosphate ⇌ IMP(2-) + H2O | intracellular | 3.2.2.12 | O3M_20840 | -
AMP:diphosphate phospho-D-ribosyltransferase | adenine + 5-phosphoribosyl diphosphate ⇌ diphosphate(3-) + AMP | intracellular | 2.4.2.7, 2.4.2.8 | O3M_19120 | -
Xanthosine-5'-phosphate:ammonia ligase (AMP-forming) | 2 H(+) + diphosphate(3-) + GMP(3-) + AMP ⇌ NH4(+) + 5'-xanthylate(2-) + ATP | intracellular | 6.3.4.1, 6.3.5.2 | O3M_06925 | -
Adenine aminohydrolase | H(+) + adenine + H2O ⇌ NH4(+) + hypoxanthine | intracellular | 3.5.4.2 | O3M_00215 | -
inosine:phosphate alpha-D-ribosyltransferase | hypoxanthine + alpha-D-ribose 1-phosphate(2-) ⇌ inosine + phosphate | intracellular | 2.4.2.1, 2.4.2.15, 2.4.2.44 | O3M_21525 | -
Inosine ribohydrolase | H2O + inosine ⇌ hypoxanthine + beta-D-ribose | intracellular | 3.2.2.1, 3.2.2.2, 3.2.2.8 | O3M_08585 | -
Guanosine ribohydrolase | H2O + guanosine ⇌ guanine + beta-D-ribose | intracellular | 3.2.2.1, 3.2.2.2, 3.2.2.8 | O3M_08585 | -
Adenosine ribohydrolase | H2O + adenosine ⇌ adenine + beta-D-ribose | intracellular | 3.2.2.1, 3.2.2.7, 3.2.2.8 | O3M_08585 or O3M_21525 | -
AMP phosphoribohydrolase | adenine + D-ribose 5-phosphate ⇌ AMP + H2O | intracellular | 3.2.2.4 | O3M_09610 | -
Adenosine:phosphate alpha-D-ribosyltransferase | adenosine + phosphate ⇌ adenine + alpha-D-ribose 1-phosphate(2-) | intracellular | 2.4.2.1, 2.4.2.28 | O3M_21525 or O3M_08585 | -
Deoxyadenosine:orthophosphate ribosyltransferase | adenine + 2-deoxy-alpha-D-ribose 1-phosphate(2-) ⇌ 2'-deoxyadenosine + phosphate | intracellular | 2.4.2.1, 2.4.2.4 | O3M_21525 | -
ATP:deoxyadenosine 5'-phosphotransferase | H(+) + dAMP + ADP ⇌ ATP + 2'-deoxyadenosine | intracellular | 2.7.1.74, 2.7.1.76 | O3M_05855 or O3M_07995 or O3M_19065 or O3M_21580 | -
D-Ribose 1,5-phosphomutase | alpha-D-ribose 1-phosphate(2-) ⇌ D-ribose 5-phosphate | intracellular | 5.4.2.2, 5.4.2.7 | O3M_21530 or O3M_18175 | -
ATP:D-ribose-5-phosphate diphosphotransferase | H(+) + AMP + 5-phosphoribosyl diphosphate ⇌ ATP + D-ribose 5-phosphate | intracellular | 2.7.6.1 | O3M_14595 | -
ADP-ribose ribophosphohydrolase | H2O + ADP-D-ribose ⇌ 2 H(+) + AMP + D-ribose 5-phosphate | intracellular | 3.6.1.-, 3.6.1.13, 3.6.1.21, 3.6.1.53 | O3M_03810 or O3M_02130 | -
Xanthosine:orthophosphate ribosyltransferase | 9H-xanthine + alpha-D-ribose 1-phosphate(2-) ⇌ xanthosine + phosphate | intracellular | 2.4.2.-, 2.4.2.1 | O3M_21525 or O3M_07420 | -
Xanthosine 5'-phosphate phosphohydrolase | H2O + 5'-xanthylate(2-) ⇌ xanthosine + phosphate | intracellular | 3.1.3.5 | O3M_05855 or O3M_07995 or O3M_19065 or O3M_21580 | -
guanosine:phosphate alpha-D-ribosyltransferase | guanine + alpha-D-ribose 1-phosphate(2-) ⇌ guanosine + phosphate | intracellular | 2.4.2.1, 2.4.2.15 | O3M_21525 | -
Guanosine 5'-monophosphate phosphohydrolase | guanosine + phosphate ⇌ GMP(3-) + H2O | intracellular | 3.1.3.1, 3.1.3.2, 3.1.3.25, 3.1.3.31, 3.1.3.5, 3.1.3.6, 3.6.1.11 | O3M_05855 or O3M_07995 or O3M_19065 or O3M_21580 | -
ATP:guanosine 5'-phosphotransferase | H(+) + GMP(3-) + ADP ⇌ ATP + guanosine | intracellular | 2.7.1.73 | O3M_19080 | -
GMP:diphosphate 5-phospho-alpha-D-ribosyltransferase | guanine + 5-phosphoribosyl diphosphate ⇌ diphosphate(3-) + GMP(3-) | intracellular | 2.4.2.22, 2.4.2.7, 2.4.2.8 | O3M_20840 or O3M_20175 or O3M_19120 | -
GTP diphosphohydrolase (diphosphate-forming) | H2O + GTP ⇌ H(+) + diphosphate(3-) + GMP(3-) | intracellular | 3.5.4.25, 3.6.1.19, 3.6.1.55, 3.6.1.8, 3.6.1.9 | O3M_05650 or O3M_04725 | -
XMP:pyrophosphate phosphoribosyltransferase | 9H-xanthine + 5-phosphoribosyl diphosphate ⇌ diphosphate(3-) + 5'-xanthylate(2-) | intracellular | 2.4.2.22, 2.4.2.8 | O3M_20840 or O3M_20175 | -
Deoxyguanosine 5'-triphosphate:DNA deoxynucleotidyltransferase (DNA-directed) | diphosphate(3-) + DNA ⇌ dGTP(3-) + DNA | intracellular | 2.7.7.7 | O3M_00010 or O3M_10705 or O3M_15040 or O3M_18370 or O3M_19115 or O3M_20410 or O3M_20550 or O3M_21590 or O3M_22240 or O3M_24490 or O3M_25959 | -
ATP:dGDP phosphotransferase | H(+) + ATP + dGDP ⇌ dGTP(3-) + ADP | intracellular | 2.7.4.6 | O3M_06870 or O3M_10635 or O3M_11820 | -
2'-Deoxyguanosine 5'-triphosphate:oxydized-thioredoxin 2'-oxidoreductase | thioredoxin + GTP ⇌ thioredoxin disulfide + H2O + dGTP(3-) | intracellular | 1.17.4.2 | O3M_22355 | -
dGTP:pyruvate 2-O-phosphotransferase | pyruvate + dGTP(3-) ⇌ H(+) + dGDP + phosphoenolpyruvate | intracellular | 2.7.1.40 | O3M_10635 or O3M_11820 or O3M_06870 | -
ATP:sulfate adenylyltransferase | H(+) + ATP + sulfate ⇌ diphosphate(3-) + adenosine 5'-phosphosulfate | intracellular | 2.7.7.4 | O3M_05815 or O3M_05820 | -
ATP:adenylylsulfate 3'-phosphotransferase | H(+) + 3'-phosphoadenosine-5'-phosphosulfate + ADP ⇌ adenosine 5'-phosphosulfate + ATP | intracellular | 2.7.1.25 | O3M_05825 or O3M_22465 | -
XTP pyrophosphohydrolase | H(+) + diphosphate(3-) + 5'-xanthylate(2-) ⇌ XTP(3-) + H2O | intracellular | 3.6.1.-, 3.6.1.19 | O3M_04725 | -
ATP diphosphohydrolase (diphosphate-forming) | H2O + ATP ⇌ H(+) + diphosphate(3-) + AMP | intracellular | 3.6.1.8, 6.5.1.1, 6.5.1.3 | O3M_05650 | -
2'-Deoxyinosine-5'-triphosphate pyrophosphohydrolase | dITP + H2O ⇌ H(+) + diphosphate(3-) + dIMP | intracellular | 3.6.1.-, 3.6.1.19 | O3M_04725 | -
GTP diphosphate-lyase (cyclizing; 3',5'-cyclic-GMP-forming) | diphosphate(3-) + 3',5'-cyclic GMP(1-) ⇌ GTP | intracellular | 4.6.1.1, 4.6.1.2 | O3M_24770 | -
1-(5'-Phosphoribosyl)-5-amino-4-imidazolecarboxamide:pyrophosphate phosphoribosyltransferase | 5-phosphoribosyl diphosphate + 5-amino-4-imidazolecarboxyamide ⇌ diphosphate(3-) + 5-amino-1-(5-phospho-D-ribosyl)imidazole-4-carboxamide(2-) | intracellular | 2.4.2.7 | O3M_19120 | -
1-(5'-Phosphoribosyl)-5-amino-4-(N-succinocarboxamide)-imidazole AMP-lyase | (2S)-2-[5-amino-1-(5-O-phosphonato-beta-D-ribosyl)imidazole-4-carboxamido]succinate ⇌ 5-amino-1-(5-phospho-D-ribosyl)imidazole-4-carboxamide(2-) + fumarate(2-) | intracellular | 4.3.2.2 | O3M_14880 | -
Guanine aminohydrolase | H(+) + H2O + guanine ⇌ NH4(+) + 9H-xanthine | intracellular | 3.5.4.3 | O3M_05095 | -
hypoxanthine:NAD+ oxidoreductase | H2O + hypoxanthine + NAD(+) ⇌ H(+) + NADH(2-) + 9H-xanthine | intracellular | 1.1.1.204, 1.17.1.4 | O3M_05170 or O3M_05175 or O3M_05180 or O3M_20050 or O3M_20055 or O3M_20060 | -
(S)-Ureidoglycolate:NAD+ oxidoreductase | H(+) + NADH(2-) + oxalurate ⇌ (-)-ureidoglycolate + NAD(+) | intracellular | 1.1.1.154 | O3M_18890 | -
xanthine:NAD+ oxidoreductase | H(+) + NADH(2-) + 7,9-dihydro-1H-purine-2,6,8(3H)-trione ⇌ 9H-xanthine + H2O + NAD(+) | intracellular | 1.1.1.204, 1.17.1.4 | O3M_05170 or O3M_05175 or O3M_05180 or O3M_20050 or O3M_20055 or O3M_20060 | -
Hypoxanthine:oxygen oxidoreductase | H2O + hypoxanthine + dioxygen ⇌ 9H-xanthine + hydrogen peroxide | intracellular | 1.17.1.4, 1.17.3.2, 1.2.3.11 | O3M_05170 or O3M_05175 or O3M_05180 or O3M_20050 or O3M_20055 or O3M_20060 | -
Xanthine:oxygen oxidoreductase | hydrogen peroxide + 7,9-dihydro-1H-purine-2,6,8(3H)-trione ⇌ 9H-xanthine + H2O + dioxygen | intracellular | 1.17.3.2 | O3M_05170 or O3M_05175 or O3M_05180 or O3M_20050 or O3M_20055 or O3M_20060 | -
(S)-Ureidoglycolate:NADP+ oxidoreductase | H(+) + oxalurate + NADPH ⇌ (-)-ureidoglycolate + NADP(+) | intracellular | 1.1.1.154 | O3M_18890 | -
ATP:GDP phosphotransferase | H(+) + GTP + ADP ⇌ ATP + GDP(2-) | intracellular | 2.7.4.6, 2.7.4.8 | O3M_06870 or O3M_10635 or O3M_11820 | -
1-(5-Phosphoribosyl)-5-amino-4-carboxyimidazole:L-aspartate ligase (ADP-forming) | H(+) + (2S)-2-[5-amino-1-(5-O-phosphonato-beta-D-ribosyl)imidazole-4-carboxamido]succinate + ADP + phosphate ⇌ ATP + L-aspartate(1-) + 5-amino-1-(5-phosphonato-D-ribosyl)imidazole-4-carboxylate | intracellular | 6.3.2.6 | O3M_07100 | -
5-carboxyamino-1-(5-phospho-D-ribosyl)imidazole carboxymutase | 5-amino-1-(5-phosphonato-D-ribosyl)imidazole-4-carboxylate ⇌ 5-carboxylatoamino-1-(5-O-phosphonato-D-ribosyl)imidazole(3-) | intracellular | 5.4.99.18 | O3M_18860 | -
ATP:ADP phosphatransferase | ATP + ADP ⇌ ATP + ADP | intracellular | 2.4.2.12, 2.7.4.6, 3.6.4.10 | O3M_06870 or O3M_10635 or O3M_11820 | -
ATP:AMP phosphotransferase | AMP + ATP ⇌ 2 ADP | intracellular | 2.7.4.3 | O3M_19095 | -
ATP:IDP phosphotransferase | H(+) + ATP + IDP ⇌ ITP(3-) + ADP | intracellular | 2.7.4.6 | O3M_06870 | -
Allantoin amidohydrolase | H2O + Allantoin ⇌ H(+) + allantoate | intracellular | 3.5.2.5 | O3M_18915 | -
5-hydroxyisourate amidohydrolase | H(+) + 5-hydroxy-2-oxo-4-ureido-2,5-dihydro-1H-imidazole-5-carboxylate ⇌ 5-hydroxyisouric acid + H2O | intracellular | 3.5.2.17 | O3M_09725 | -
guanosine 3'-diphosphate 5'-triphosphate 5'-phosphohydrolase | 2 H(+) + guanosine 3',5'-bis(diphosphate) + phosphate ⇌ H(+) + guanosine 3'-diphosphate 5'-triphosphate + H2O | intracellular | 3.6.1.11, 3.6.1.40 | O3M_06955 or O3M_24895 | -
ATP:GTP 3'-diphosphotransferase | H(+) + AMP + guanosine 3'-diphosphate 5'-triphosphate ⇌ ATP + GTP | intracellular | 2.7.6.5 | O3M_05635 | -
P1,P4-bis(5'-adenosyl)-tetraphosphate nucleotidebisphosphohydrolase | 2 H(+) + 2 ADP ⇌ P(1),P(4)-bis(5'-adenosyl) tetraphosphate(4-) + H2O | intracellular | 3.6.1.41 | O3M_21200 | -
2',3'-Cyclic GMP 3'-nucleotidohydrolase | H2O + 2',3'-cyclic GMP ⇌ H(+) + 3'-GMP | intracellular | 3.1.4.16 | O3M_22470 | -
2',3'-Cyclic AMP 3'-nucleotidohydrolase | H2O + 2',3'-cyclic AMP ⇌ H(+) + 3'-AMP | intracellular | 3.1.4.16 | O3M_22470 | -
ATP phosphohydrolase | H2O + ATP ⇌ H(+) + ADP + phosphate | intracellular | 3.6.3.6 | O3M_05650 | -
ATP:dIDP phosphotransferase | dIDP + ATP ⇌ dITP + ADP | intracellular | 2.7.4.6 | O3M_06870 | -
ATP:adenosine 5'-phosphotransferase | H(+) + AMP + ADP ⇌ adenosine + ATP | intracellular | 2.7.1.20, 2.7.1.74 | O3M_05855 or O3M_07995 or O3M_19065 or O3M_21580 | -
Adenosine 5'-monophosphate phosphohydrolase | adenosine + phosphate ⇌ AMP + H2O | intracellular | 3.1.3.1, 3.1.3.2, 3.1.3.31, 3.1.3.5, 3.1.3.6, 3.6.1.11, 3.6.1.5, 3.6.1.9 | O3M_05855 or O3M_07995 or O3M_19065 or O3M_21580 | -

Subsystem: Purine metabolism